Cardiolipin Biosynthesis CL(i-13:0/i-20:0/i-19:0/i-15:0) (SMP0059756, PW060700)

Organism: Homo sapiens
Category: Disease

Summary:
Cardiolipin (CL) is an important component of the inner mitochondrial membrane where it constitutes about 20% of the total lipid composition. It is essential for the optimal function of numerous enzymes that are involved in mitochondrial energy metabolism. (Wikipedia) Cardiolipin biosynthesis occurs mainly in the mitochondria, but there also exists an alternative synthesis route for CDP-diacylglycerol that takes place in the endoplasmic reticulum. This second route may supplement this pathway. All membrane-localized enzymes are coloured dark green in the image. First, dihydroxyacetone phosphate (or glycerone phosphate) from glycolysis is used by the cytosolic enzyme glycerol-3-phosphate dehydrogenase [NAD(+)] to synthesize sn-glycerol 3-phosphate. Second, the mitochondrial outer membrane enzyme glycerol-3-phosphate acyltransferase esterifies an acyl-group to the sn-1 position of sn-glycerol 3-phosphate to form 1-acyl-sn-glycerol 3-phosphate (lysophosphatidic acid or LPA). Third, the enzyme 1-acyl-sn-glycerol-3-phosphate acyltransferase converts LPA into phosphatidic acid (PA or 1,2-diacyl-sn-glycerol 3-phosphate) by esterifying an acyl-group to the sn-2 position of the glycerol backbone. PA is then transferred to the inner mitochondrial membrane to continue cardiolipin synthesis. Fourth, magnesium-dependent phosphatidate cytidylyltransferase catalyzes the conversion of PA into CDP-diacylglycerol. Fifth, CDP-diacylglycerol--glycerol-3-phosphate 3-phosphatidyltransferase synthesizes phosphatidylglycerophosphate (PGP). Sixth, phosphatidylglycerophosphatase and protein-tyrosine phosphatase dephosphorylates PGP to form phosphatidylglycerol (PG). Last, cardiolipin synthase catalyzes the synthesis of cardiolipin by transferring a phosphatidyl group from a second CDP-diacylglycerol to PG. It requires a divalent metal cation cofactor. Newly synthesized cardiolipins undergo remodeling, a process carried out by the enzyme tafazzin. A mutated tafazzin gene disrupts this post-synthetic remodeling and causes Barth syndrome (BTHS), an X-linked human disease (PMID: 16973164). BTHS patients seem to lack acyl specificity and consequently, many potential cardiolipin species can exist (PMID: 16226238).

Proteins:
Phosphatidate cytidylyltransferase 2 (CDS2, O95674); Cardiolipin synthase (CRLS1, Q9UJA2); CDP-diacylglycerol--glycerol-3-phosphate 3-phosphatidyltransferase, mitochondrial (PGS1, Q32NB8); Glycerol-3-phosphate acyltransferase 1, mitochondrial (GPAM, Q9HCL2); Glycerol-3-phosphate dehydrogenase [NAD(+)], cytoplasmic (GPD1, P21695); Phosphatidylglycerophosphatase and protein-tyrosine phosphatase 1 (PTPMT1, Q8WUK0); 1-acyl-sn-glycerol-3-phosphate acyltransferase epsilon (AGPAT5, Q9NUQ2)

Metabolites:
CDP-DG(i-13:0/i-20:0); CDP-DG(i-19:0/i-15:0); CL(i-13:0/i-20:0/i-19:0/i-15:0); Coenzyme A; Cytidine monophosphate; Cytidine triphosphate; Dihydroxyacetone phosphate; Glycerol 3-phosphate; Hydrogen Ion; Isoeicosanoyl-CoA; Isotridecanoyl-CoA; LPA(i-13:0/0:0); NAD; NADH; PA(i-13:0/i-20:0); PG(i-13:0/i-20:0); PGP(i-13:0/i-20:0); Phosphate; Pyrophosphate; Water

Reactions and transport:
1. NADH + Dihydroxyacetone phosphate + Hydrogen Ion => NAD + Glycerol 3-phosphate; enzyme: Glycerol-3-phosphate dehydrogenase [NAD(+)], cytoplasmic (GPD1)
2. Isotridecanoyl-CoA + Glycerol 3-phosphate => Coenzyme A + LPA(i-13:0/0:0); enzyme: Glycerol-3-phosphate acyltransferase 1, mitochondrial (GPAM)
3. LPA(i-13:0/0:0) + Isoeicosanoyl-CoA => Coenzyme A + PA(i-13:0/i-20:0); enzyme: 1-acyl-sn-glycerol-3-phosphate acyltransferase epsilon (AGPAT5)
4. Cytidine triphosphate + PA(i-13:0/i-20:0) => CDP-DG(i-13:0/i-20:0) + Pyrophosphate; enzyme: Phosphatidate cytidylyltransferase 2 (CDS2); EC 2.7.7.41
5. CDP-DG(i-13:0/i-20:0) + Glycerol 3-phosphate => Cytidine monophosphate + PGP(i-13:0/i-20:0); enzyme: CDP-diacylglycerol--glycerol-3-phosphate 3-phosphatidyltransferase, mitochondrial (PGS1); EC 2.7.8.5
6. Water + PGP(i-13:0/i-20:0) => PG(i-13:0/i-20:0) + Phosphate; enzyme: Phosphatidylglycerophosphatase and protein-tyrosine phosphatase 1 (PTPMT1)
7. PG(i-13:0/i-20:0) + CDP-DG(i-19:0/i-15:0) => Cytidine monophosphate + CL(i-13:0/i-20:0/i-19:0/i-15:0); enzyme: Cardiolipin synthase (CRLS1)

Linked pathways:
Glycolysis via Dihydroxyacetone phosphate

References:
PMID 16678169, PMID 21173190, PMID 22409430, PMID 18238778, PMID 16460752, PMID 24549054, PMID 7772607, PMID 14702039, PMID 17974005